D-galactose degradation I (Leloir pathway) in an organism or community that the file does not name
Subsystem of Mergem of draft translated to metanetx (mergem v1.1.0) (natJimenez/eukaryo_methods), a genome-scale metabolic model of an organism or community that the file does not name. It holds 5 reactions and 11 genes.
The model file names no subsystems; reactions are grouped by the subsystem or pathway that their identifiers have in BiGG, VMH, KEGG or MetaCyc, so a group may be only a fragment of its pathway.

1. galactose-1-epimerase (MNXR99987)
   β-D-galactopyranose <=> α-D-galactopyranose  (cytosol)
   Genes: gp_EGV__NINE____THREE____FIVE____ONE____TWO______FOUR____SIX______ONE__

2. galactokinase (MNXR99985)
   α-D-galactopyranose + ATP <=> H+ + α-D-galactose 1-phosphate + ADP  (cytosol)
   Genes: gp_EGW__ZERO____FOUR____SIX____SIX____ZERO______FOUR____SIX______ONE__ or gp_EGW__ONE____FOUR____FIVE____NINE____ZERO______FOUR____SIX______ONE__

3. UDP-glucose:α-D-galactose-1-phosphate uridylyltransferase (MNXR152268)
   UDP-α-D-glucose + α-D-galactose 1-phosphate <=> UDP-α-D-galactose + α-D-glucopyranose 1-phosphate  (cytosol)
   Genes: gp_EGW__ZERO____SEVEN____NINE____ZERO____ZERO______FOUR____SIX______ONE__

4. UDP-glucose 4-epimerase (MNXR143428~)
   UDP-α-D-glucose <=> UDP-α-D-galactose  (cytosol)
   Genes: gp_EGV__NINE____ONE____FIVE____ONE____EIGHT______FOUR____SIX______ONE__ or gp_EGW__ZERO____FOUR____SEVEN____SEVEN____TWO______FOUR____SIX______ONE__

5. phosphoglucomutase (MNXR102548~)
   α-D-glucopyranose 1-phosphate <=> D-glucopyranose 6-phosphate  (cytosol)
   Genes: gp_EGW__ZERO____FIVE____THREE____SIX____NINE______FOUR____SIX______ONE__ or gp_EGV__NINE____FOUR____FIVE____ONE____SIX______FOUR____SIX______ONE__ or gp_EGW__ZERO____ONE____ZERO____TWO____ONE______FOUR____SIX______ONE__ or gp_EGW__ZERO____NINE____SIX____SIX____TWO______FOUR____SIX______ONE__ or gp_EGW__ZERO____SEVEN____FOUR____ZERO____NINE______FOUR____SIX______ONE__